Inositol phosphate metabolism in Streptococcus pneumoniae PNI0002
Subsystem of AGORA2 Streptococcus pneumoniae PNI0002, a genome-scale metabolic model of Streptococcus pneumoniae PNI0002, version 2.01. It holds 3 reactions and 1 gene.

1. Myo-Inositol 1-Phosphatase (MI1PP), EC 3.1.3.25
   Water + 1D-myo-inositol 1-phosphate(2-) -> myo-inositol + hydrogenphosphate  (cytosol)
   Genes: PNI0002_RS05155

2. Myo-Inositol 3-Phosphatase (MI3PP), EC 3.1.3.25
   Water + 1D-myo-inositol 3-phosphate(2-) -> myo-inositol + hydrogenphosphate  (cytosol)
   Genes: PNI0002_RS05155

3. Myo-Inositol 4-Phosphatase (MI4PP), EC 3.1.3.25
   Water + 1D-myo-inositol 4-phosphate(2-) -> myo-inositol + hydrogenphosphate  (cytosol)
   Genes: PNI0002_RS05155